One subsystem of Path2Models BMID000000141585, a genome-scale metabolic model of Corynebacterium pseudotuberculosis 316: 25 reactions and 26 genes.
The model assigns no subsystems; reactions are grouped by the KEGG pathway of their KEGG reaction, so a group may be only a fragment of its pathway. Arrows are two-way because the pipeline did not curate directions.

reaction | equation | compartment | EC | gene rule | PMID
L-serine hydro-lyase (adding homocysteine; L-cystathionine-forming) | H2O + L-cystathionine dizwitterion ⇌ homocysteine zwitterion + L-serine | intracellular | 4.2.1.22 | Cp316_0641 | -
Trimethylaminoacetate:L-homosysteine S-methyltransferase | homocysteine zwitterion + betaine ⇌ N,N-dimethylglycine zwitterion + L-methionine zwitterion | intracellular | 2.1.1.5 | Cp316_1093 | -
O-phospho-L-serine phosphohydrolase | H2O + O-phospho-L-serine ⇌ L-serine + phosphate | intracellular | 3.1.3.2, 3.1.3.26, 3.1.3.3, 3.1.3.8 | Cp316_1712 | -
5,10-Methylenetetrahydrofolate:glycine hydroxymethyltransferase | (6R)-5,10-methylenetetrahydrofolate + H2O + glycine ⇌ L-serine + (6S)-5,6,7,8-tetrahydrofolate | intracellular | 2.1.2.1 | Cp316_0754 or Cp316_1499 | -
L-serine ammonia-lyase | NH4(+) + pyruvate ⇌ L-serine | intracellular | 4.2.1.13, 4.3.1.15, 4.3.1.17, 4.3.1.19 | Cp316_0379 or Cp316_1206 or Cp316_1428 | -
L-serine hydro-lyase [adding 1-C-(indol-3-yl)glycerol 3-phosphate; L-tryptophan and glyceraldehyde-3-phosphate-forming] | H2O + D-glyceraldehyde 3-phosphate + L-tryptophan zwitterion ⇌ L-serine + (1S,2R)-1-C-(indol-3-yl)glycerol 3-phosphate(2-) | intracellular | 4.2.1.20 | Cp316_2150 or Cp316_2151 | -
L-serine hydro-lyase (adding hydrogen sulfide, L-cysteine-forming) | H2O + L-cysteine zwitterion ⇌ H(+) + L-serine + hydrogen sulfide | intracellular | 4.2.1.22, 4.4.1.1 | Cp316_0641 | -
L-Serine:glyoxylate aminotransferase | L-serine + glyoxylate ⇌ glycine + 3-hydroxypyruvate | intracellular | 2.6.1.45 | Cp316_0754 | -
glycine:lipoylprotein oxidoreductase (decarboxylating and acceptor-aminomethylating) | CO(2) + S(8)-aminomethyldihydrolipoylprotein ⇌ glycine + lipoylprotein | intracellular | 1.4.4.2 | Cp316_1498 | -
dihydrolipoylprotein:NAD+ oxidoreductase | H(+) + NADH(2-) + lipoylprotein ⇌ dihydrolipoylprotein + NAD(+) | intracellular | 1.8.1.4 | Cp316_0249 or Cp316_0496 | -
S-aminomethyldihydrolipoylprotein:(6S)-tetrahydrofolate aminomethyltransferase (ammonia-forming) | NH4(+) + dihydrolipoylprotein + (6R)-5,10-methylenetetrahydrofolate ⇌ (6S)-5,6,7,8-tetrahydrofolate + S(8)-aminomethyldihydrolipoylprotein | intracellular | 2.1.2.10 | Cp316_1499 or Cp316_0754 | -
3-Phospho-D-glycerate:NAD+ 2-oxidoreductase | H(+) + NADH(2-) + 3-phospho-hydroxypyruvate ⇌ 3-phospho-D-glycerate + NAD(+) | intracellular | 1.1.1.95 | Cp316_0928 | -
2-Phospho-D-glycerate 2,3-phosphomutase | 3-phospho-D-glycerate ⇌ 2-phospho-D-glycerate | intracellular | 5.4.2.1, 5.4.2.4 | Cp316_0267 or Cp316_1529 or Cp316_1614 or Cp316_2038 | -
ATP:(R)-glycerate 3-phosphotransferase | H(+) + 3-phospho-D-glycerate + ADP ⇌ D-glycerate + ATP | intracellular | 2.7.1.31 | Cp316_1396 | -
L-Homoserine:NAD+ oxidoreductase | H(+) + NADH(2-) + L-aspartate 4-semialdehyde ⇌ L-homoserine zwitterion + NAD(+) | intracellular | 1.1.1.3 | Cp316_0861 | -
ATP:L-homoserine O-phosphotransferase | H(+) + O-phosphonato-L-homoserine(2-) + ADP ⇌ ATP + L-homoserine zwitterion | intracellular | 2.7.1.39 | Cp316_0862 | -
L-homoserine:NADP+ oxidoreductase | H(+) + L-aspartate 4-semialdehyde + NADPH ⇌ L-homoserine zwitterion + NADP(+) | intracellular | 1.1.1.3 | Cp316_0861 | -
L-Aspartate-4-semialdehyde:NADP+ oxidoreductase (phosphorylating) | H(+) + 4-phosphonato-L-aspartic acid(2-) + NADPH ⇌ L-aspartate 4-semialdehyde + NADP(+) + phosphate | intracellular | 1.2.1.11 | Cp316_0185 | -
R08558 | H(+) + betaine aldehyde + NADPH ⇌ NADP(+) + choline | intracellular | 1.1.1.-, 1.1.1.1 | Cp316_1838 | -
choline:acceptor 1-oxidoreductase | choline + an oxidized electron acceptor ⇌ AH2 + betaine aldehyde | intracellular | 1.1.99.1 | Cp316_1838 | -
R08557 | H(+) + NADH(2-) + betaine aldehyde ⇌ NAD(+) + choline | intracellular | 1.1.1.-, 1.1.1.1, 1.1.99.1 | Cp316_1838 | -
ATP:L-aspartate 4-phosphotransferase | ATP + L-aspartate(1-) ⇌ 4-phosphonato-L-aspartic acid(2-) + ADP | intracellular | 2.7.2.4 | Cp316_0182 | -
3-Phosphoserine:2-oxoglutarate aminotransferase | 2-oxoglutarate + O-phospho-L-serine ⇌ 3-phospho-hydroxypyruvate + L-glutamate | intracellular | 2.6.1.52 | Cp316_0623 | -
L-threonine ammonia-lyase (2-oxobutanoate-forming) | NH4(+) + 2-oxobutanoate ⇌ L-threonine zwitterion | intracellular | 4.3.1.19 | Cp316_1428 | -
O-phospho-L-homoserine phosphate-lyase (adding water;L-threonine-forming) | O-phosphonato-L-homoserine(2-) + H2O ⇌ L-threonine zwitterion + phosphate | intracellular | 4.2.3.1, 4.2.99.2 | Cp316_1518 | -

Genes: Cp316_0267, Cp316_1529, Cp316_1614, Cp316_2038, Cp316_1838, Cp316_1396, Cp316_0928, Cp316_0641, Cp316_0182, Cp316_0623, Cp316_1712, Cp316_0754, Cp316_1499, Cp316_1428, Cp316_1518, Cp316_0185, Cp316_0379, Cp316_1206, Cp316_0862, Cp316_1498, Cp316_0861, Cp316_0249, Cp316_0496, Cp316_2150, Cp316_2151, Cp316_1093

Subsystem: Glycine, serine and threonine metabolism